Peptide metabolism in Escherichia coli 1 2264
Subsystem of AGORA2 Escherichia coli 1 2264, a genome-scale metabolic model of Escherichia coli 1 2264, version 2.01. It holds 18 reactions and 9 genes.

1. Hydrolysis of L-alanyl-L-aspartate, EC 3.4.11.23
   L-alanyl-L-aspartate + H2O <-> L-alanine + L-aspartate  (cytosol)
   Genes: (EC12264_RS01355 or WP_001018194.1) or EC12264_RS06980 or EC12264_RS18110 or EC12264_RS23955 or EC12264_RS20700 or EC12264_RS23435 or EC12264_RS17485 or (EC12264_RS23435 or EC12264_RS00165)

2. Hydrolysis of L-alanyl-L-glutamine, EC 3.4.11.23
   L-alanyl-L-glutamine + H2O <-> L-alanine + L-glutamine  (cytosol)
   Genes: (EC12264_RS01355 or WP_001018194.1) or EC12264_RS06980 or EC12264_RS18110 or EC12264_RS23955 or EC12264_RS20700 or EC12264_RS23435 or EC12264_RS17485 or (EC12264_RS23435 or EC12264_RS00165)

3. Hydrolysis of L-alanyl-L-glutamate, EC 3.4.11.23
   L-alanyl-L-glutamate + H2O <-> L-alanine + L-glutamate  (cytosol)
   Genes: (EC12264_RS01355 or WP_001018194.1) or EC12264_RS06980 or EC12264_RS18110 or EC12264_RS23955 or EC12264_RS20700 or EC12264_RS23435 or EC12264_RS17485 or (EC12264_RS23435 or EC12264_RS00165)

4. Hydrolysis of L-alanylglycine, EC 3.4.11.23
   L-alanylglycine + H2O <-> L-alanine + Glycine  (cytosol)
   Genes: (EC12264_RS01355 or WP_001018194.1) or EC12264_RS06980 or EC12264_RS18110 or EC12264_RS23955 or EC12264_RS20700 or EC12264_RS23435 or EC12264_RS17485 or (EC12264_RS23435 or EC12264_RS00165)

5. Hydrolysis of L-alanyl-L-histidine, EC 3.4.11.23
   L-alanyl-L-histidine + H2O <-> L-alanine + L-histidine  (cytosol)
   Genes: (EC12264_RS01355 or WP_001018194.1) or EC12264_RS06980 or EC12264_RS18110 or EC12264_RS23955 or EC12264_RS20700 or EC12264_RS23435 or EC12264_RS17485 or (EC12264_RS00165 or EC12264_RS23435)

6. Hydrolysis of L-alanyl-L-leucine, EC 3.4.11.23
   L-alanyl-L-leucine + H2O <-> L-alanine + L-leucine  (cytosol)
   Genes: (WP_001018194.1 or EC12264_RS01355) or EC12264_RS06980 or EC12264_RS18110 or EC12264_RS23955 or EC12264_RS20700 or EC12264_RS23435 or EC12264_RS17485 or (EC12264_RS00165 or EC12264_RS23435)

7. Hydrolysis of L-alanyl-L-threonine, EC 3.4.11.23
   L-alanyl-L-threonine + H2O <-> L-alanine + L-threonine  (cytosol)
   Genes: (EC12264_RS01355 or WP_001018194.1) or EC12264_RS06980 or EC12264_RS18110 or EC12264_RS23955 or EC12264_RS20700 or EC12264_RS23435 or EC12264_RS17485 or (EC12264_RS23435 or EC12264_RS00165)

8. Hydrolysis of L-methionyl-L-alanine, EC 3.4.11.23
   H2O + L-methionyl-L-alanine <-> L-alanine + L-methionine  (cytosol)
   Genes: (WP_001018194.1 or EC12264_RS01355) or EC12264_RS06980 or EC12264_RS18110 or EC12264_RS23955 or EC12264_RS20700 or EC12264_RS23435 or EC12264_RS17485 or (EC12264_RS23435 or EC12264_RS00165)

9. Hydrolysis of Glycyl-L-methionine, EC 3.4.11.23
   Glycyl-L-methionine + H2O <-> Glycine + L-methionine  (cytosol)
   Genes: (WP_001018194.1 or EC12264_RS01355) or EC12264_RS06980 or EC12264_RS18110 or EC12264_RS23955 or EC12264_RS20700 or EC12264_RS23435 or EC12264_RS17485 or (EC12264_RS00165 or EC12264_RS23435)

10. Hydrolysis of Glycyl-L-asparagine, EC 3.4.11.23
   Glycyl-L-asparagine + H2O <-> L-asparagine + Glycine  (cytosol)
   Genes: (EC12264_RS01355 or WP_001018194.1) or EC12264_RS06980 or EC12264_RS18110 or EC12264_RS23955 or EC12264_RS20700 or EC12264_RS23435 or EC12264_RS17485 or (EC12264_RS23435 or EC12264_RS00165)

11. Hydrolysis of Glycyl-L-aspartate, EC 3.4.11.23
   Glycyl-L-aspartate + H2O <-> L-aspartate + Glycine  (cytosol)
   Genes: (WP_001018194.1 or EC12264_RS01355) or EC12264_RS06980 or EC12264_RS18110 or EC12264_RS23955 or EC12264_RS20700 or EC12264_RS23435 or EC12264_RS17485 or (EC12264_RS00165 or EC12264_RS23435)

12. Hydrolysis of Glycyl-L-glutamine, EC 3.4.11.23
   Glycyl-L-glutamine + H2O <-> L-glutamine + Glycine  (cytosol)
   Genes: (WP_001018194.1 or EC12264_RS01355) or EC12264_RS06980 or EC12264_RS18110 or EC12264_RS23955 or EC12264_RS20700 or EC12264_RS23435 or EC12264_RS17485 or (EC12264_RS00165 or EC12264_RS23435)

13. Hydrolysis of Glycyl-L-glutamate, EC 3.4.11.23
   Glycyl-L-glutamate + H2O <-> L-glutamate + Glycine  (cytosol)
   Genes: (WP_001018194.1 or EC12264_RS01355) or EC12264_RS06980 or EC12264_RS18110 or EC12264_RS23955 or EC12264_RS20700 or EC12264_RS23435 or EC12264_RS17485 or (EC12264_RS00165 or EC12264_RS23435)

14. Hydrolysis of Glycylleucine, EC 3.4.11.2
   Glycylleucine + H2O <-> Glycine + L-leucine  (cytosol)
   Genes: (WP_001018194.1 or EC12264_RS01355) or EC12264_RS06980 or EC12264_RS18110 or EC12264_RS23955 or EC12264_RS20700 or EC12264_RS23435 or EC12264_RS17485 or (EC12264_RS23435 or EC12264_RS00165)

15. Hydrolysis of Glycylphenylalanine, EC 3.4.11.2
   Glycylphenylalanine + H2O <-> Glycine + L-phenylalanine  (cytosol)
   Genes: (EC12264_RS01355 or WP_001018194.1) or EC12264_RS06980 or EC12264_RS18110 or EC12264_RS23955 or EC12264_RS20700 or EC12264_RS23435 or EC12264_RS17485 or (EC12264_RS00165 or EC12264_RS23435)

16. Hydrolysis of Prolylglycine, EC 3.4.13.18
   Glycylproline + H2O <-> Glycine + L-proline  (cytosol)
   Genes: (WP_001018194.1 or EC12264_RS01355) or EC12264_RS06980 or EC12264_RS18110 or EC12264_RS23955 or EC12264_RS20700 or EC12264_RS23435 or EC12264_RS17485 or (EC12264_RS23435 or EC12264_RS00165)

17. Hydrolysis of Glycyl-L-tyrosine, EC 3.4.11.23
   Glycyl-L-tyrosine + H2O <-> Glycine + L-tyrosine  (cytosol)
   Genes: (WP_001018194.1 or EC12264_RS01355) or EC12264_RS06980 or EC12264_RS18110 or EC12264_RS23955 or EC12264_RS20700 or EC12264_RS23435 or EC12264_RS17485 or (EC12264_RS00165 or EC12264_RS23435)

18. Gly-Cys aminopeptidase
   Gly-Cys + H2O -> L-cysteine + Glycine  (cytosol)
   Genes: (EC12264_RS01355 or WP_001018194.1) or EC12264_RS06980 or EC12264_RS18110 or EC12264_RS23955 or EC12264_RS20700 or EC12264_RS23435 or EC12264_RS17485 or (EC12264_RS23435 or EC12264_RS00165)

Genes: EC12264_RS01355, WP_001018194.1, EC12264_RS06980, EC12264_RS18110, EC12264_RS23955, EC12264_RS20700, EC12264_RS23435, EC12264_RS17485, EC12264_RS00165